A KEGG organism pathway
Organism: Halobacterium salinarum NRC-34001 (Prokaryotes > Archaea > Methanobacteriota > Halobacterium)
Derived from the reference map by orthology, which does not show that the pathway is active here.

Reactions
Chloroacetaldehyde => Chloroacetic acid. Chloroacetaldehyde + NAD+ + H2O <=> Chloroacetic acid + NADH + H+ (R05286, EC 1.2.1.3). Catalysed by aldehyde dehydrogenase (NAD+): LJ422_03185, LJ422_10175.
trans-3-Chloroallyl aldehyde => trans-3-Chloroacrylic acid. trans-3-Chloroallyl aldehyde + H2O <=> trans-3-Chloroacrylic acid + 2 H+ (R05237, EC 1.2.1.3). Catalysed by aldehyde dehydrogenase (NAD+): LJ422_03185, LJ422_10175.
cis-3-Chloroallyl aldehyde => cis-3-Chloroacrylic acid. cis-3-Chloroallyl aldehyde + H2O <=> cis-3-Chloroacrylic acid + 2 H+ (R05238, EC 1.2.1.3). Catalysed by aldehyde dehydrogenase (NAD+): LJ422_03185, LJ422_10175.

This pathway is Chloroalkane and chloroalkene degradation - Halobacterium salinarum NRC-34001.
KEGG pathway hanr00625
Class: Metabolism > Xenobiotics biodegradation and metabolism
